Lactobacillus crispatus strain UMNLC9 (Tjmoutinho/Lactobacillus): Naphthalene degradation
Organism: Lactobacillus crispatus
7 reactions and 2 genes.
The model file names no subsystems; reactions are grouped by the subsystem or pathway that their identifiers have in BiGG, VMH, KEGG or MetaCyc, so a group may be only a fragment of its pathway.

- H2O + NAD + 3-Methylsalicylaldehyde <=> NADH + 2 H+ + 3-Methylsalicylate in the cytosol. rxn04723 (EC 1.2.1.-), encoded by 47770__SBML_DOTHSBML_DOT__peg_._305.
- NAD + (2-Naphthyl)methanol <=> NADH + H+ + 2-Naphthaldehyde in the cytosol. (2-naphthyl)methanol:NAD+ oxidoreductase (EC 1.1.1.1), encoded by 47770__SBML_DOTHSBML_DOT__peg_._593.
- H2O + NAD + 2-Naphthaldehyde <=> NADH + 2 H+ + 2-Naphthoic acid in the cytosol. rxn04737 (EC 1.2.1.-), encoded by 47770__SBML_DOTHSBML_DOT__peg_._305.
- H2O + NAD + Salicylaldehyde <=> NADH + 2 H+ + SALC in the cytosol. salicylaldehyde:NAD+ oxidoreductase (EC 1.2.1.-, 1.2.1.65), encoded by 47770__SBML_DOTHSBML_DOT__peg_._305.
- NAD + 1-Naphthalenemethanol <=> NADH + H+ + 1-Naphthaldehyde in the cytosol. 1-hydroxymethylnaphthalene:NAD+ oxidoreductase (EC 1.1.1.1), encoded by 47770__SBML_DOTHSBML_DOT__peg_._593.
- H2O + NAD + 1-Naphthaldehyde <=> NADH + 2 H+ + 1-Naphthoic acid in the cytosol. rxn04727 (EC 1.2.1.-), encoded by 47770__SBML_DOTHSBML_DOT__peg_._305.
- H2O + NAD + 4-Hydroxymethylsalicylaldehyde <=> NADH + 2 H+ + 4-Hydroxymethylsalicylate in the cytosol. rxn04744 (EC 1.2.1.-), encoded by 47770__SBML_DOTHSBML_DOT__peg_._305.

Genes: 47770__SBML_DOTHSBML_DOT__peg_._305, 47770__SBML_DOTHSBML_DOT__peg_._593